Cardiolipin Biosynthesis CL(20:3(11Z,14Z,17Z)/20:3(11Z,14Z,17Z)/18:0/20:5(5Z,8Z,11Z,14Z,17Z)) (SMP0333027)

Organism: Mus musculus
Category: Metabolite Pathway / Metabolic

Description
Cardiolipin (CL) is an important component of the inner mitochondrial membrane where it constitutes about 20% of the total lipid composition. It is essential for the optimal function of numerous enzymes that are involved in mitochondrial energy metabolism (Wikipedia). Cardiolipin biosynthesis occurs mainly in the mitochondria, but there also exists an alternative synthesis route for CDP-diacylglycerol that takes place in the endoplasmic reticulum. This second route may supplement this pathway. All membrane-localized enzymes are coloured dark green in the image. First, dihydroxyacetone phosphate (or glycerone phosphate) from glycolysis is used by the cytosolic enzyme glycerol-3-phosphate dehydrogenase [NAD(+)] to synthesize sn-glycerol 3-phosphate. Second, the mitochondrial outer membrane enzyme glycerol-3-phosphate acyltransferase esterifies an acyl-group to the sn-1 position of sn-glycerol 3-phosphate to form 1-acyl-sn-glycerol 3-phosphate (lysophosphatidic acid or LPA). Third, the enzyme 1-acyl-sn-glycerol-3-phosphate acyltransferase converts LPA into phosphatidic acid (PA or 1,2-diacyl-sn-glycerol 3-phosphate) by esterifying an acyl-group to the sn-2 position of the glycerol backbone. PA is then transferred to the inner mitochondrial membrane to continue cardiolipin synthesis. Fourth, magnesium-dependent phosphatidate cytidylyltransferase catalyzes the conversion of PA into CDP-diacylglycerol. Fifth, CDP-diacylglycerol--glycerol-3-phosphate 3-phosphatidyltransferase synthesizes phosphatidylglycerophosphate (PGP). Sixth, phosphatidylglycerophosphatase and protein-tyrosine phosphatase dephosphorylates PGP to form phosphatidylglycerol (PG). Last, cardiolipin synthase catalyzes the synthesis of cardiolipin by transferring a phosphatidyl group from a second CDP-diacylglycerol to PG. It requires a divalent metal cation cofactor.

Reactions among these elements
1. Dihydroxyacetone phosphate + NADH => Glycerol 3-phosphate + NAD; catalysed by Glycerol-3-phosphate dehydrogenase [NAD(+)], cytoplasmic (Gpd1)

Proteins
Glycerol-3-phosphate dehydrogenase [NAD(+)], cytoplasmic (Gpd1, P13707); Glycerol-3-phosphate dehydrogenase [NAD(+)], cytoplasmic (Gpd1, Q5DTS5); 1-Acyl-sn-glycerol-3-phosphate acyltransferase epsilon (Agpat5, Q9D1E8); 1-acyl-sn-glycerol-3-phosphate acyltransferase epsilon (Agpat5, Q8CGN6); Phosphatidate cytidylyltransferase 2 (Cds2, Q99L43); Phosphatidate cytidylyltransferase 2 (Cds2, Q6NSU1); CDP-diacylglycerol--glycerol-3-phosphate 3-phosphatidyltransferase, mitochondrial (Pgs1, Q8BHF7); CDP-diacylglycerol--glycerol-3-phosphate 3-phosphatidyltransferase, mitochondrial (Pgs1, Q8R4R7); Phosphatidylglycerophosphatase and protein-tyrosine phosphatase 1 (Ptpmt1, Q66GT5); Phosphatidylglycerophosphatase and protein-tyrosine phosphatase 1 (Ptpmt1, Q9D622); Glycerol-3-phosphate acyltransferase; Cardiolipin synthase

Genes in the diagram
Gpam, Crls1

Metabolites
CDP-DG(18:0/20:5(5Z,8Z,11Z,14Z,17Z)); Coenzyme A; Cytidine monophosphate; Cytidine triphosphate; Dihydroxyacetone phosphate; Eicosatrienoyl-CoA; Glycerol 3-phosphate; Hydrogen Ion; NAD; NADH; PG(16:0/16:0); Phosphate; Pyrophosphate; Water

References
PMID 3027100, PMID 3755721, PMID 3015943, PMID 1721057, PMID 16682971, PMID 16141072